bin18.mdl (vicru93/Community-scale-metabolic-modelling-in-AD), a genome-scale metabolic model of an organism or community that the file does not name: subsystems with one or two reactions
The model file names no subsystems; reactions are grouped by the subsystem or pathway that their identifiers have in BiGG, VMH, KEGG or MetaCyc, so a group may be only a fragment of its pathway.

Amino Acid Metabolism
- H2O + gly-asp-L <=> Glycine + L-Aspartate in the cytosol. aminopeptidase (EC 3.4.13.18), encoded by bin18_SPAdes_re-assembly_contigs.fa_assembly.RAST.CDS.209_mRNA and bin18_SPAdes_re-assembly_contigs.fa_assembly.RAST.CDS.209.
- H2O + gly-glu-L <=> L-Glutamate + Glycine in the cytosol. methionyl aminopeptidase, encoded by bin18_SPAdes_re-assembly_contigs.fa_assembly.RAST.CDS.209_mRNA and bin18_SPAdes_re-assembly_contigs.fa_assembly.RAST.CDS.209.

S-adenosyl-L-methionine cycle I
- S-Ribosylhomocysteine => Homocysteine + 4-5-dihydroxy-2-3-pentanedione in the cytosol. S-ribosylhomocysteine lyase (EC 4.4.1.21), encoded by bin18_SPAdes_re-assembly_contigs.fa_assembly.RAST.CDS.1986.

(aminomethyl)phosphonate degradation
- H2O + PPi => 2 Phosphate + H+ in the cytosol. diphosphate phosphohydrolase (EC 3.6.1.1), encoded by bin18_SPAdes_re-assembly_contigs.fa_assembly.RAST.CDS.1456_mRNA and bin18_SPAdes_re-assembly_contigs.fa_assembly.RAST.CDS.1456.

D-arabinose degradation II
- D-Arabinose <=> D-Ribulose in the cytosol. D-arabinose aldose-ketose-isomerase (EC 5.3.1.3), encoded by bin18_SPAdes_re-assembly_contigs.fa_assembly.RAST.CDS.1690 and bin18_SPAdes_re-assembly_contigs.fa_assembly.RAST.CDS.1689.

Cysteine Metabolism
- H2S2O3 + O-Acetyl-L-serine + trdrd => Acetate + H+ + Sulfite + L-Cysteine + trdox in the cytosol. O3-acetyl-L-serine:thiosulfate 2-amino-2-carboxyethyltransferase (reducing, L-cysteine-forming) (EC 2.5.1.47, 2.5.1.49), encoded by bin18_SPAdes_re-assembly_contigs.fa_assembly.RAST.CDS.185 and bin18_SPAdes_re-assembly_contigs.fa_assembly.RAST.CDS.757 and bin18_SPAdes_re-assembly_contigs.fa_assembly.RAST.CDS.757_mRNA and bin18_SPAdes_re-assembly_contigs.fa_assembly.RAST.CDS.185_mRNA.
- H2O + Adenosine 3-5-bisphosphate => Phosphate + AMP in the cytosol. Adenosine 3',5'-bisphosphate 3'-phosphohydrolase (EC 3.1.3.7), encoded by bin18_SPAdes_re-assembly_contigs.fa_assembly.RAST.CDS.958 and bin18_SPAdes_re-assembly_contigs.fa_assembly.RAST.CDS.958_mRNA.

Taurine and hypotaurine metabolism
- ATP + Acetate <=> ADP + Acetylphosphate in the cytosol. ATP:acetate phosphotransferase (EC 2.7.2.1, 2.7.2.15), encoded by bin18_SPAdes_re-assembly_contigs.fa_assembly.RAST.CDS.25_mRNA and bin18_SPAdes_re-assembly_contigs.fa_assembly.RAST.CDS.25.
- Phosphate + Acetyl-CoA => CoA + Acetylphosphate in the cytosol. acetyl-CoA:phosphate acetyltransferase (EC 2.3.1.8), no gene assigned.

Selenoamino acid metabolism
- H2O + ATP + Selenomethionine => Phosphate + PPi + H+ + Se-Adenosylselenomethionine in the cytosol. ATP:L-selenomethione S-adenosyltransferase (EC 2.5.1.6), encoded by bin18_SPAdes_re-assembly_contigs.fa_assembly.RAST.CDS.681_mRNA and bin18_SPAdes_re-assembly_contigs.fa_assembly.RAST.CDS.681.

L-lysine biosynthesis I
- Pyruvate + L-Aspartate4-semialdehyde => 2 H2O + H+ + Dihydrodipicolinate in the cytosol. L-Aspartate-4-semialdehyde hydro-lyase (adding pyruvate and cyclizing) (EC 4.2.1.52), encoded by bin18_SPAdes_re-assembly_contigs.fa_assembly.RAST.CDS.485 and bin18_SPAdes_re-assembly_contigs.fa_assembly.RAST.CDS.485_mRNA.

Carbon fixation in photosynthetic organisms
- Sedoheptulose 1,7-bisphosphate <=> Glycerone-phosphate + D-Erythrose4-phosphate in the cytosol. Sedoheptulose 1,7-bisphosphate D-glyceraldehyde-3-phosphate-lyase (EC 4.1.2.-, 4.1.2.13), encoded by bin18_SPAdes_re-assembly_contigs.fa_assembly.RAST.CDS.930 and bin18_SPAdes_re-assembly_contigs.fa_assembly.RAST.CDS.534_mRNA and bin18_SPAdes_re-assembly_contigs.fa_assembly.RAST.CDS.534 and bin18_SPAdes_re-assembly_contigs.fa_assembly.RAST.CDS.930_mRNA.
- D-fructose-6-phosphate + Glyceraldehyde3-phosphate <=> D-Xylulose5-phosphate + D-Erythrose4-phosphate in the cytosol. D-Fructose 6-phosphate:D-glyceraldehyde-3-phosphate glycolaldehyde transferase (EC 2.2.1.1), encoded by bin18_SPAdes_re-assembly_contigs.fa_assembly.RAST.CDS.1100 and bin18_SPAdes_re-assembly_contigs.fa_assembly.RAST.CDS.1100_mRNA.

Streptomycin biosynthesis
- NAD + L-Inositol <=> NADH + H+ + 2-Inosose in the cytosol. myo-Inositol:NAD+ 2-oxidoreductase (EC 1.1.1.18), encoded by bin18_SPAdes_re-assembly_contigs.fa_assembly.RAST.CDS.50_mRNA and bin18_SPAdes_re-assembly_contigs.fa_assembly.RAST.CDS.50.
- ATP + D-Glucose <=> ADP + H+ + D-glucose-6-phosphate in the cytosol. ATP:D-glucose 6-phosphotransferase (EC 2.7.1.2, 2.7.1.1), encoded by bin18_SPAdes_re-assembly_contigs.fa_assembly.RAST.CDS.145_mRNA and bin18_SPAdes_re-assembly_contigs.fa_assembly.RAST.CDS.145.

Purine and Pyrimidine Biosynthesis
- H+ + dATP + GMP <=> GDP + dADP in the cytosol. guanylate kinase (GMP:dATP), encoded by bin18_SPAdes_re-assembly_contigs.fa_assembly.RAST.CDS.235 and bin18_SPAdes_re-assembly_contigs.fa_assembly.RAST.CDS.235_mRNA.

Lipoic acid metabolism
- ATP + Lipoate => PPi + Lipoyl-AMP in the cytosol. ATP:lipoate adenylyltransferase (EC 2.7.7.63), encoded by bin18_SPAdes_re-assembly_contigs.fa_assembly.RAST.CDS.284 and bin18_SPAdes_re-assembly_contigs.fa_assembly.RAST.CDS.284_mRNA.
- ATP + (R)-Lipoic acid => PPi + Lipoyl-AMP in the cytosol. ATP:lipoate adenylyltransferase (EC 2.7.7.63), encoded by bin18_SPAdes_re-assembly_contigs.fa_assembly.RAST.CDS.284 and bin18_SPAdes_re-assembly_contigs.fa_assembly.RAST.CDS.284_mRNA.

Murein Biosynthesis
- H2O + two linked disacharide pentapeptide and tetrapeptide murein units (uncrosslinked, middle of chain) <=> D-Alanine + two linked disacharide tetrapeptide murein units (uncrosslinked, middle of chain) in the cytosol. murein D,D-carboxypeptidase (murein5p4p) (periplasm) (EC 3.4.16.4), encoded by bin18_SPAdes_re-assembly_contigs.fa_assembly.RAST.CDS.931 and bin18_SPAdes_re-assembly_contigs.fa_assembly.RAST.CDS.1543 and bin18_SPAdes_re-assembly_contigs.fa_assembly.RAST.CDS.931_mRNA and bin18_SPAdes_re-assembly_contigs.fa_assembly.RAST.CDS.1543_mRNA.
- H2O + two disacharide linked murein units, pentapeptide crosslinked tetrapeptide (A2pm->D-ala) (middle of chain) <=> D-Alanine + two disacharide linked murein units, tetrapeptide corsslinked tetrapeptide (A2pm->D-ala) (middle of chain) in the cytosol. murein D,D-carboxypeptidase (murein5px4p) (periplasm) (EC 3.4.16.4), encoded by bin18_SPAdes_re-assembly_contigs.fa_assembly.RAST.CDS.931 and bin18_SPAdes_re-assembly_contigs.fa_assembly.RAST.CDS.1543 and bin18_SPAdes_re-assembly_contigs.fa_assembly.RAST.CDS.931_mRNA and bin18_SPAdes_re-assembly_contigs.fa_assembly.RAST.CDS.1543_mRNA.

superoxide radicals degradation
- O2 + H2O2 => 2 H+ + 2 O2- in the cytosol. Superoxide:superoxide oxidoreductase (EC 1.15.1.1), encoded by bin18_SPAdes_re-assembly_contigs.fa_assembly.RAST.CDS.417_mRNA and bin18_SPAdes_re-assembly_contigs.fa_assembly.RAST.CDS.417.

Lysine degradation
- L-Lysine <=> L-beta-Lysine in the cytosol. L-Lysine 2,3-aminomutase (EC 5.4.3.2), encoded by bin18_SPAdes_re-assembly_contigs.fa_assembly.RAST.CDS.699 and bin18_SPAdes_re-assembly_contigs.fa_assembly.RAST.CDS.699_mRNA.
- 2-Oxo-6-aminocaproate => H2O + H+ + delta1-Piperideine-2-carboxylate in the cytosol. 6-Amino-2-oxohexanoate cyclation, no gene assigned.

Propanoate metabolism
- Glycerone-phosphate => Phosphate + 2-Oxopropanal in the cytosol. glycerone-phosphate phosphate-lyase (methylglyoxal-forming) (EC 4.2.3.3), encoded by bin18_SPAdes_re-assembly_contigs.fa_assembly.RAST.CDS.354_mRNA and bin18_SPAdes_re-assembly_contigs.fa_assembly.RAST.CDS.354.
- CoA + 2-Oxobutyrate + 2 Oxidizedferredoxin => CO2 + H+ + Propionyl-CoA + 2 Reducedferredoxin in the cytosol. 2-oxobutanoate:ferredoxin 2-oxidoreductase (CoA-propanoylating) (EC 1.2.7.1, 1.2.7.2), encoded by bin18_SPAdes_re-assembly_contigs.fa_assembly.RAST.CDS.572_mRNA and bin18_SPAdes_re-assembly_contigs.fa_assembly.RAST.CDS.572.

Citric Acid Cycle
- Fumarate + Menaquinol 8 <=> Succinate + Menaquinone 8 in the cytosol. fumarate reductase (EC 1.3.99.1), encoded by bin18_SPAdes_re-assembly_contigs.fa_assembly.RAST.CDS.323 and bin18_SPAdes_re-assembly_contigs.fa_assembly.RAST.CDS.323_mRNA.
- Fumarate + 2-Demethylmenaquinol 8 <=> Succinate + 2-Demethylmenaquinone 8 in the cytosol. fumarate reductase (EC 1.3.99.1), encoded by bin18_SPAdes_re-assembly_contigs.fa_assembly.RAST.CDS.323 and bin18_SPAdes_re-assembly_contigs.fa_assembly.RAST.CDS.323_mRNA.

Respiration
- ATP + Phosphate <=> ADP + PPi in the cytosol. polyphosphate kinase (EC 2.7.4.1), encoded by bin18_SPAdes_re-assembly_contigs.fa_assembly.RAST.CDS.740 and bin18_SPAdes_re-assembly_contigs.fa_assembly.RAST.CDS.740_mRNA.
- ATP + PPi + H+ <=> ADP + Triphosphate in the cytosol. polyphosphate kinase (EC 2.7.4.1), encoded by bin18_SPAdes_re-assembly_contigs.fa_assembly.RAST.CDS.740 and bin18_SPAdes_re-assembly_contigs.fa_assembly.RAST.CDS.740_mRNA.

rubber biosynthesis
- Isopentenyldiphosphate + Farnesyldiphosphate => PPi + H+ + trans,trans,cis-Geranylgeranyl diphosphate in the cytosol. Farnesyl diphosphate:Isopentenyl diphosphate farnesyl cistransferase (EC 2.5.1.-), encoded by bin18_SPAdes_re-assembly_contigs.fa_assembly.RAST.CDS.497 and bin18_SPAdes_re-assembly_contigs.fa_assembly.RAST.CDS.497_mRNA.

Tryptophan metabolism
- H2O + L-Tryptophan => NH3 + Pyruvate + indol in the cytosol. L-tryptophan indole-lyase (deaminating; pyruvate-forming) (EC 4.1.99.1), encoded by bin18_SPAdes_re-assembly_contigs.fa_assembly.RAST.CDS.501_mRNA and bin18_SPAdes_re-assembly_contigs.fa_assembly.RAST.CDS.500 and bin18_SPAdes_re-assembly_contigs.fa_assembly.RAST.CDS.500_mRNA and bin18_SPAdes_re-assembly_contigs.fa_assembly.RAST.CDS.376 and bin18_SPAdes_re-assembly_contigs.fa_assembly.RAST.CDS.501 and bin18_SPAdes_re-assembly_contigs.fa_assembly.RAST.CDS.376_mRNA.
- 2-Amino-3-carboxymuconate semialdehyde => H2O + Quinolinate in the cytosol. rxn02989, no gene assigned.

glycerol degradation V
- Phosphoenolpyruvate + Glycerone <=> Pyruvate + Glycerone-phosphate in the cytosol. Phosphoenolpyruvate:glycerone phosphotransferase (EC 2.7.1.121), encoded by bin18_SPAdes_re-assembly_contigs.fa_assembly.RAST.CDS.187_mRNA and bin18_SPAdes_re-assembly_contigs.fa_assembly.RAST.CDS.187.

Tyrosine metabolism
- H+ + Fumarate + Acetoacetate <=> H2O + Fumarylacetoacetate in the cytosol. 4-fumarylacetoacetate fumarylhydrolase (EC 3.7.1.2), encoded by bin18_SPAdes_re-assembly_contigs.fa_assembly.RAST.CDS.1388 and bin18_SPAdes_re-assembly_contigs.fa_assembly.RAST.CDS.1388_mRNA.

adenosylcobalamin biosynthesis II (aerobic)
- S-Adenosyl-L-methionine + UroporphyrinogenIII <=> S-Adenosyl-homocysteine + H+ + Precorrin 1 in the cytosol. S-adenosyl-L-methionine:uroporphyrinogen-III C-methyltransferase (EC 2.1.1.107), encoded by bin18_SPAdes_re-assembly_contigs.fa_assembly.RAST.CDS.466.
- S-Adenosyl-L-methionine + Precorrin 1 <=> S-Adenosyl-homocysteine + Precorrin 2 in the cytosol. S-adenosyl-L-methionine:precorrin-1 C-methyltransferase (EC 2.1.1.107), encoded by bin18_SPAdes_re-assembly_contigs.fa_assembly.RAST.CDS.466.

D-Alanine metabolism
- L-Alanine <=> D-Alanine in the cytosol. alanine racemase (EC 5.1.1.1), encoded by (bin18_SPAdes_re-assembly_contigs.fa_assembly.RAST.CDS.1975 and bin18_SPAdes_re-assembly_contigs.fa_assembly.RAST.CDS.1975_mRNA) or (bin18_SPAdes_re-assembly_contigs.fa_assembly.RAST.CDS.978_mRNA and bin18_SPAdes_re-assembly_contigs.fa_assembly.RAST.CDS.978).
- ATP + 2 D-Alanine => ADP + Phosphate + H+ + Ala-Ala in the cytosol. D-AlanineD-Alanine ligase (ADP-forming) (EC 6.3.2.4), encoded by bin18_SPAdes_re-assembly_contigs.fa_assembly.RAST.CDS.1861_mRNA and bin18_SPAdes_re-assembly_contigs.fa_assembly.RAST.CDS.1861.

Butanoate metabolism
- ATP + CoA + Acetoacetate => PPi + AMP + H+ + Acetoacetyl-CoA in the cytosol. Acetoacetate:CoA ligase (AMP-forming) (EC 6.2.1.16), encoded by bin18_SPAdes_re-assembly_contigs.fa_assembly.RAST.CDS.1676 and bin18_SPAdes_re-assembly_contigs.fa_assembly.RAST.CDS.1676_mRNA.

aerobic respiration I (cytochrome c)
- NADH + H+ + Ubiquinone-8 => NAD + Ubiquinol-8 in the cytosol. dihydronicotinamide adenine dinucleotide-coenzyme Q reductase (EC 1.6.5.2, 1.6.5.3, 1.6.5.9), encoded by bin18_SPAdes_re-assembly_contigs.fa_assembly.RAST.CDS.318.
- Succinate + Ubiquinone-8 => Fumarate + Ubiquinol-8 in the cytosol. fumarate reductase complex (i.e. FRD, involved in anaerobic respiration, repressed in aerobic respiration) (EC 1.3.5.1, 1.3.99.1), encoded by bin18_SPAdes_re-assembly_contigs.fa_assembly.RAST.CDS.323 and bin18_SPAdes_re-assembly_contigs.fa_assembly.RAST.CDS.323_mRNA.

phenylmercury acetate degradation
- NADP + Hg <=> NADPH + H+ + Hg2+ in the cytosol. Hg:NADP+ oxidoreductase (EC 1.16.1.1), encoded by bin18_SPAdes_re-assembly_contigs.fa_assembly.RAST.CDS.350.

Selenocompound metabolism
- H2O + ATP + Selenide => Phosphate + AMP + 2 H+ + Selenophosphate in the cytosol. ATP:selenide, water phosphotransferase (EC 2.7.9.3), encoded by bin18_SPAdes_re-assembly_contigs.fa_assembly.RAST.CDS.1475.

Transport, Nuclear
- L-Glutamate [extracellular space] + H+ [extracellular space] <=> L-Glutamate [cytosol] + H+ [cytosol]. GLUt2, encoded by bin18_SPAdes_re-assembly_contigs.fa_assembly.RAST.CDS.1993 and bin18_SPAdes_re-assembly_contigs.fa_assembly.RAST.CDS.338.
- CoA [extracellular space] => CoA [cytosol]. CoA transporter, no gene assigned.

long-chain fatty acid activation
- ATP + CoA + ocdca => PPi + AMP + H+ + strcoa in the cytosol. acyl-coenzyme A ligase (EC 6.2.1.3), encoded by bin18_SPAdes_re-assembly_contigs.fa_assembly.RAST.CDS.1676 and bin18_SPAdes_re-assembly_contigs.fa_assembly.RAST.CDS.1676_mRNA.
- ATP + CoA + Myristic acid => PPi + AMP + H+ + Myristoyl-CoA in the cytosol. acyl-coenzyme A ligase (EC 6.2.1.3), encoded by bin18_SPAdes_re-assembly_contigs.fa_assembly.RAST.CDS.1676 and bin18_SPAdes_re-assembly_contigs.fa_assembly.RAST.CDS.1676_mRNA.

Methionine and cysteine metabolism
- Succinate + H+ + Cystathionine <=> L-Cysteine + O-Succinyl-L-homoserine in the cytosol. O-Succinyl-L-homoserine succinate-lyase (adding cysteine) (EC 2.5.1.48), encoded by bin18_SPAdes_re-assembly_contigs.fa_assembly.RAST.CDS.755 and bin18_SPAdes_re-assembly_contigs.fa_assembly.RAST.CDS.639 and bin18_SPAdes_re-assembly_contigs.fa_assembly.RAST.CDS.639_mRNA and bin18_SPAdes_re-assembly_contigs.fa_assembly.RAST.CDS.755_mRNA.

Carbon fixation pathways in prokaryotes
- FAD + Succinate + H+ => Fumarate + FADH2 in the cytosol. Succinate:(acceptor) oxidoreductase (EC 1.3.99.1), encoded by bin18_SPAdes_re-assembly_contigs.fa_assembly.RAST.CDS.323 and bin18_SPAdes_re-assembly_contigs.fa_assembly.RAST.CDS.323_mRNA.

Nucleotide Metabolism
- AMP + Triphosphate <=> ADP + PPi in the cytosol. adenylate kinase (Inorganic triphosphate), encoded by bin18_SPAdes_re-assembly_contigs.fa_assembly.RAST.CDS.1075 and bin18_SPAdes_re-assembly_contigs.fa_assembly.RAST.CDS.1075_mRNA.

beta-Alanine metabolism
- NADH + 2 H+ + beta-Alanine <=> H2O + NAD + 3-Aminopropanal in the cytosol. 3-aminopropanal:NAD+ oxidoreductase (EC 1.2.1.-, 1.2.1.3, 1.2.1.5, 1.2.1.19), encoded by bin18_SPAdes_re-assembly_contigs.fa_assembly.RAST.CDS.609 and bin18_SPAdes_re-assembly_contigs.fa_assembly.RAST.CDS.1237_mRNA and bin18_SPAdes_re-assembly_contigs.fa_assembly.RAST.CDS.609_mRNA and bin18_SPAdes_re-assembly_contigs.fa_assembly.RAST.CDS.1237.

9-decynoate biosynthesis
- ATP + Decanoate + ACP => PPi + AMP + H+ + Decanoyl-ACP in the cytosol. acyl-[acyl-carrier-protein] synthetase  (n-C10:0) (EC 6.2.1.20), encoded by bin18_SPAdes_re-assembly_contigs.fa_assembly.RAST.CDS.393 and bin18_SPAdes_re-assembly_contigs.fa_assembly.RAST.CDS.393_mRNA.

sedoheptulose bisphosphate bypass
- ATP + Sedoheptulose7-phosphate => ADP + H+ + Sedoheptulose 1,7-bisphosphate in the cytosol. ATP:Sedoheptulose 7-phosphate 1-phosphotransferase (EC 2.7.1.11), encoded by bin18_SPAdes_re-assembly_contigs.fa_assembly.RAST.CDS.78 and bin18_SPAdes_re-assembly_contigs.fa_assembly.RAST.CDS.78_mRNA.

pyruvate fermentation to ethanol II
- Pyruvate + H+ => CO2 + Acetaldehyde in the cytosol. pyruvate carboxy-lyase (acetaldehyde-forming) (EC 4.1.1.1), encoded by bin18_SPAdes_re-assembly_contigs.fa_assembly.RAST.CDS.1443.

Fatty acid activation
- ATP + CoA + octadecenoate => PPi + AMP + Octadecenoyl-CoA in the cytosol. fatty-acid--CoA ligase (octadecenoate), encoded by bin18_SPAdes_re-assembly_contigs.fa_assembly.RAST.CDS.1676 and bin18_SPAdes_re-assembly_contigs.fa_assembly.RAST.CDS.1676_mRNA.

Phenylalanine metabolism
- 2-Oxoglutarate + L-Phenylalanine <=> L-Glutamate + Phenylpyruvate in the cytosol. L-Phenylalanine:2-oxoglutarate aminotransferase (EC 2.6.1.5, 2.6.1.1, 2.6.1.57, 2.6.1.9, 2.6.1.58), encoded by (bin18_SPAdes_re-assembly_contigs.fa_assembly.RAST.CDS.1853 and bin18_SPAdes_re-assembly_contigs.fa_assembly.RAST.CDS.33 and bin18_SPAdes_re-assembly_contigs.fa_assembly.RAST.CDS.1853_mRNA and bin18_SPAdes_re-assembly_contigs.fa_assembly.RAST.CDS.559) or bin18_SPAdes_re-assembly_contigs.fa_assembly.RAST.CDS.33 or (bin18_SPAdes_re-assembly_contigs.fa_assembly.RAST.CDS.445_mRNA and bin18_SPAdes_re-assembly_contigs.fa_assembly.RAST.CDS.445).

base-degraded thiamine salvage
- NH3 + Toxopyrimidine => H2O + H+ + (4-amino-2-methylpyrimidin-5-yl)methanaminium in the cytosol. 4-amino-5-aminomethyl-2-methylpyrimidine aminohydrolase (EC 3.5.99.2), encoded by bin18_SPAdes_re-assembly_contigs.fa_assembly.RAST.CDS.533.

cytidylyl molybdenum cofactor biosynthesis
- CTP + Mo-molybdopterin <=> PPi + MCD in the cytosol. molybdenum cofactor cytidylyltransferase (EC 2.7.7.76), encoded by bin18_SPAdes_re-assembly_contigs.fa_assembly.RAST.CDS.172.

pyruvate fermentation to acetate and lactate I
- NAD + CoA + Pyruvate <=> NADH + CO2 + Acetyl-CoA in the cytosol. pyruvate:NAD+ 2-oxidoreductase (CoA-acetylating) (EC 1.8.1.4, 2.3.1.12, 1.2.1.-, 1.2.4.1), encoded by bin18_SPAdes_re-assembly_contigs.fa_assembly.RAST.CDS.668 and bin18_SPAdes_re-assembly_contigs.fa_assembly.RAST.CDS.668_mRNA.

S-methyl-5'-thioadenosine degradation III
- H2O + H+ + 5-Methylthioadenosine <=> NH3 + 5'-Deoxy-5'-methylthioinosine in the cytosol. S-methyl-5'-thioadenosine amidohydrolase (EC 3.5.4.31), encoded by bin18_SPAdes_re-assembly_contigs.fa_assembly.RAST.CDS.1331 or bin18_SPAdes_re-assembly_contigs.fa_assembly.RAST.CDS.1331.

superpathway of branched chain amino acid biosynthesis
- NADP + (2R)-2,3-dihydroxy-3-methylbutanoate <=> NADPH + H+ + (2S)-2-hydroxy-2-methyl-3-oxobutanoate in the cytosol. (R)-2,3-Dihydroxy-3-methylbutanoate:NADP+ oxidoreductase (isomerizing) (EC 1.1.1.86), encoded by bin18_SPAdes_re-assembly_contigs.fa_assembly.RAST.CDS.597 and bin18_SPAdes_re-assembly_contigs.fa_assembly.RAST.CDS.597_mRNA.

Transport, Mitochondrial
- Fe2+ [cytosol] <=> Fe2+ [extracellular space]. iron (II) transport via diffusion (extracellular to periplasm), encoded by bin18_SPAdes_re-assembly_contigs.fa_assembly.RAST.CDS.969_mRNA and bin18_SPAdes_re-assembly_contigs.fa_assembly.RAST.CDS.969.

thiamine diphosphate biosynthesis I (E. coli)
- 2 H+ + 4-Amino-2-methyl-5-diphosphomethylpyrimidine + (2R,5Z)-4-methyl-5-[2-(phosphonatooxy)ethylidene]-2,5-dihydro-1,3-thiazole-2-carboxylate => CO2 + PPi + Thiamine phosphate in the cytosol. thiamin phosphate synthase (EC 2.5.1.3), encoded by bin18_SPAdes_re-assembly_contigs.fa_assembly.RAST.CDS.1870_mRNA and bin18_SPAdes_re-assembly_contigs.fa_assembly.RAST.CDS.1870.

methylerythritol phosphate pathway I
- H2O + 1-Hydroxy-2-methyl-2-butenyl 4-diphosphate + Oxidized-flavodoxins <=> 2 H+ + 2-C-methyl-D-erythritol2-4-cyclodiphosphate + Reduced-flavodoxins in the cytosol. [c0] (EC 1.17.7.3), encoded by bin18_SPAdes_re-assembly_contigs.fa_assembly.RAST.CDS.1820_mRNA and bin18_SPAdes_re-assembly_contigs.fa_assembly.RAST.CDS.1820.

Entner-Doudoroff pathway III (semi-phosphorylative)
- H2O + NAD + Glyceraldehyde3-phosphate => NADH + 2 H+ + 3-Phosphoglycerate in the cytosol. RXN-3443 (EC 1.2.1.3), encoded by bin18_SPAdes_re-assembly_contigs.fa_assembly.RAST.CDS.609 and bin18_SPAdes_re-assembly_contigs.fa_assembly.RAST.CDS.1237_mRNA and bin18_SPAdes_re-assembly_contigs.fa_assembly.RAST.CDS.609_mRNA and bin18_SPAdes_re-assembly_contigs.fa_assembly.RAST.CDS.1237.

thioredoxin pathway
- NADP + Red-Thioredoxin <=> NADPH + H+ + Ox-Thioredoxin in the cytosol. NADPH-thioredoxin reductase (EC 1.8.1.9), encoded by bin18_SPAdes_re-assembly_contigs.fa_assembly.RAST.CDS.1527 and bin18_SPAdes_re-assembly_contigs.fa_assembly.RAST.CDS.1527_mRNA.

thiazole biosynthesis I (facultative anaerobic bacteria)
- C15812 + Adenylated-ThiS-Proteins + 2 Reducedferredoxin => AMP + Sulfur-Carrier-Proteins-ThiI + C-terminal Gly-NH-CH(2)-C(O)SH residue + 2 Oxidizedferredoxin in the cytosol. [c0], encoded by bin18_SPAdes_re-assembly_contigs.fa_assembly.RAST.CDS.130_mRNA and bin18_SPAdes_re-assembly_contigs.fa_assembly.RAST.CDS.130.

glycogen degradation I
- Phosphate + Maltotetraose <=> Glucose-1-phosphate + Amylotriose in the cytosol. maltodextrin phosphorylase (EC 2.4.1.1), encoded by bin18_SPAdes_re-assembly_contigs.fa_assembly.RAST.CDS.1341 and bin18_SPAdes_re-assembly_contigs.fa_assembly.RAST.CDS.804_mRNA and bin18_SPAdes_re-assembly_contigs.fa_assembly.RAST.CDS.1341_mRNA and bin18_SPAdes_re-assembly_contigs.fa_assembly.RAST.CDS.1859 and bin18_SPAdes_re-assembly_contigs.fa_assembly.RAST.CDS.1859_mRNA and bin18_SPAdes_re-assembly_contigs.fa_assembly.RAST.CDS.804.

thiazole component of thiamine diphosphate biosynthesis I
- L-Cysteine + Sulfur-Carrier-Proteins-ThiI => L-Alanine + C15812 in the cytosol. cysteine:[ThiI sulfur-carrier protein]-L-cysteine sulfurtransferase desulfurase, encoded by bin18_SPAdes_re-assembly_contigs.fa_assembly.RAST.CDS.1866 and bin18_SPAdes_re-assembly_contigs.fa_assembly.RAST.CDS.1807 and bin18_SPAdes_re-assembly_contigs.fa_assembly.RAST.CDS.309_mRNA and bin18_SPAdes_re-assembly_contigs.fa_assembly.RAST.CDS.1807_mRNA and bin18_SPAdes_re-assembly_contigs.fa_assembly.RAST.CDS.309 and bin18_SPAdes_re-assembly_contigs.fa_assembly.RAST.CDS.1866_mRNA.

Nucleotide Salvage Pathway
- H2O + ATP + H+ => NH3 + ITP in the cytosol. ATP aminohydrolase (EC 3.5.4.18), no gene assigned.

aminopropanol phosphate biosynthesis II
- H+ + L-2-Amino-acetoacetate => CO2 + Aminoacetone in the cytosol. L-2-amino-3-oxobutanoate decarboxylation (spontaneous), no gene assigned.

Transport, Peroxisomal
- CO2 [extracellular space] <=> CO2 [cytosol]. CO2 transporter via diffusion, no gene assigned.

L-lysine degradation VII
- H2O2 + 2-Oxo-6-aminocaproate => H2O + CO2 + 5-Aminopentanoate in the cytosol. RXN-8243, no gene assigned.

superpathway of (Kdo)2-lipid A biosynthesis
- D-Ribulose5-phosphate => D-Arabinose5-phosphate in the cytosol. D-arabinose-5-phosphate aldose-ketose-isomerase (EC 5.3.1.13), no gene assigned.

Threonine and Lysine Metabolism
- NADPH + NH3 + 2 H+ + tetrahydrodipicolinate => NADP + meso-2,6-Diaminopimelate in the cytosol. diaminopimelate dehydrogenase, no gene assigned.

Fatty acid elongation
- 2 NADPH + 3 H+ + Malonyl-CoA + Palmitoyl-CoA => H2O + 2 NADP + CoA + CO2 + strcoa in the cytosol. fatty-acyl-CoA synthase (n-C18:0CoA), no gene assigned.

Teichoic acid biosynthesis
- all-trans-Hexaprenyl diphosphate + Isopentenyldiphosphate => PPi + H+ + all-trans-Heptaprenyl diphosphate in the cytosol. trans-hexaprenyltranstransferase (EC 2.5.1.30, 2.5.1.-), no gene assigned.

superpathway of phospholipid biosynthesis I (bacteria)
- Glycerol-3-phosphate + strcoa => CoA + 1-octadecanoyl-sn-glycerol 3-phosphate in the cytosol. acyl-CoA:sn-glycerol-3-phosphate 1-O-acyltransferase (EC 2.3.1.15), no gene assigned.